One subsystem of RA7 (SystemsBioinformatics/pub-data), a genome-scale metabolic model of Pseudomonas putida KT2440: 3 reactions and 3 genes.

- 2 H+ + 5-phospho-alpha-D-ribose 1-diphosphate + quinolinate -> CO2 + beta-nicotinate D-ribonucleotide + diphosphate in the system. quinolinate phosphoribosyltransferase (decarboxylating);nicotinate-nucleotide pyrophosphorylase;quinolinate phosphoribosyl transferase (decarboxylating) (EC 2.4.2.19), encoded by PP_0787.
- ATP + beta-nicotinate D-ribonucleotide + H+ -> nicotinate adenine dinucleotide + diphosphate in the system. nicotinamide mononucleotide adenylyltransferase;nicotinate nucleotide adenylyltransferase;nicotinate mononucleotide adenylyltransferase;nicotinate-mononucleotide adenylyltransferase (EC 2.7.7.18), encoded by PP_4810.
- ATP + nicotinate adenine dinucleotide + L-glutamine + H2O -> AMP + L-glutamate + NAD+ + diphosphate + H+ in the system. NAD+ synthetase, glutamine dependent;glutamine-dependent NAD synthase;glutamine-dependent NAD(+) synthetase;NAD synthetase (glutamine dependent) (EC 6.3.5.1), encoded by PP_4869.

Subsystem: NAD biosynthesis from 2-amino-3-carboxymuconate semialdehyde